A KEGG organism pathway
Organism: Neisseria meningitidis 510612 (serogroup A) (Prokaryotes > Bacteria > Betaproteobacteria > Neisseria)
The steps and any description are KEGG's general ones. This genome's genes are matched to them by orthology.
Only part of this genome's gene assignments is listed here.

[Genes]
- ligA (NMA510612_0968): DNA ligase (NAD+) [K01972; EC 6.5.1.2]
- dnaB (NMA510612_1225): replicative DNA helicase [K02314; EC 5.6.2.3]
- dnaG (NMA510612_1955): DNA primase [K02316; EC 2.7.7.101]
- polA (NMA510612_0503): DNA polymerase I [K02335; EC 2.7.7.7]
- dnaE (NMA510612_0703): DNA polymerase III subunit alpha [K02337; EC 2.7.7.7]
- dnaN (NMA510612_0609): DNA polymerase III subunit beta [K02338; EC 2.7.7.7]
- holC (NMA510612_1980): DNA polymerase III subunit chi [K02339; EC 2.7.7.7]
- holA (NMA510612_1024): DNA polymerase III subunit delta [K02340; EC 2.7.7.7]
- holB (NMA510612_1098): DNA polymerase III subunit delta' [K02341; EC 2.7.7.7]
- dnaQ-1 (NMA510612_1854): DNA polymerase III subunit epsilon [K02342; EC 2.7.7.7]
- dnaQ (NMA510612_1927): DNA polymerase III subunit epsilon [K02342; EC 2.7.7.7]
- dnaZX (NMA510612_1841): DNA polymerase III subunit gamma/tau [K02343; EC 2.7.7.7]
- ssb (NMA510612_1868): single-strand DNA-binding protein [K03111]
- rnhA (NMA510612_2048): ribonuclease HI [K03469; EC 3.1.26.4]
- rnhB (NMA510612_0096): ribonuclease HII [K03470; EC 3.1.26.4]

The pathway described above: DNA replication - Neisseria meningitidis 510612 (serogroup A)
KEGG pathway nmx03030
Class: Genetic Information Processing > Replication and repair
